One subsystem of AGORA2 Bacteroides uniformis CL03T00C23, a genome-scale metabolic model of Bacteroides uniformis CL03T00C23, version 2.01: 14 reactions and 15 genes.

1. 3-Hydroxykynurenamine Decarboxy-Lyase, EC 1.1.1.59
   3-hydroxy-L-kynurenine + H+ -> 3-Hydroxykynurenamine + CO2  (cytosol)
   Genes: WP_005835959.1

2. anthranilate synthase, EC 4.1.3.27
   chorismate + L-glutamine -> anthranilate + L-glutamate + H+ + Pyruvate  (cytosol)
   Genes: 997889.3.4108_1.peg or 997889.3.4109_2.peg

3. anthranilate phosphoribosyltransferase, EC 2.4.2.18
   anthranilate + 5-Phospho-alpha-D-ribose 1-diphosphate -> Diphosphate + N-(5-Phospho-D-ribosyl)anthranilate  (cytosol)
   Genes: 997889.3.4110_5.peg

4. phosphoribosylanthranilate isomerase, EC 5.3.1.24
   N-(5-Phospho-D-ribosyl)anthranilate <-> 1-(2-Carboxyphenylamino)-1-deoxy-D-ribulose 5-phosphate  (cytosol)
   Genes: 997889.3.4112_6.peg

5. indole-3-glycerol-phosphate synthase, EC 4.1.1.48
   1-(2-Carboxyphenylamino)-1-deoxy-D-ribulose 5-phosphate + H+ -> C-(3-Indolyl)-glycerol 3-phosphate + CO2 + H2O  (cytosol)
   Genes: 997889.3.4111_9.peg

6. tryptophan synthase (indoleglycerol phosphate), EC 4.2.1.20
   C-(3-Indolyl)-glycerol 3-phosphate + L-serine -> Glyceraldehyde 3-phosphate + H2O + L-tryptophan  (cytosol)
   Genes: 997889.3.4107_11.peg or 997889.3.4114_10.peg

7. (1S,2R)-1-C-(indol-3-yl)glycerol 3-phosphate, EC 4.2.1.20
   C-(3-Indolyl)-glycerol 3-phosphate <-> Glyceraldehyde 3-phosphate + Indole  (cytosol)
   Genes: HMPREF1072_RS19770 and HMPREF1072_RS19800

8. Tryptophanase (L-tryptophan), EC 4.1.99.1
   H2O + L-tryptophan <-> Indole + Ammonium + Pyruvate  (cytosol)

9. tryptophan synthase (indole), EC 4.2.1.122, 4.2.1.20
   Indole + L-serine -> H2O + L-tryptophan  (cytosol)
   Genes: HMPREF1072_RS19800 and HMPREF1072_RS19770

10. anthranilate synthase 2, EC 4.1.3.27
   chorismate + Ammonium -> anthranilate + H2O + H+ + Pyruvate  (cytosol)
   Genes: HMPREF1072_RS19780 and HMPREF1072_RS19775

11. 5-(2-Formylethyl)-4,6-dihydroxypicolinate: NADP+ Oxidoreductase
   5-(beta-Formylethyl)-4,6-dihydroxypicolinate + H2O + NADP+ <-> 5-(beta-Carboxyethyl)-4,6-dihydroxypicolinate + 2 H+ + NADPH  (cytosol)
   Genes: WP_005834698.1 or HMPREF1072_RS09055

12. 5-(2-Formylethyl)-4,6-dihydroxypicolinate: NAD+ Oxidoreductase
   5-(beta-Formylethyl)-4,6-dihydroxypicolinate + H2O + NAD+ <-> 5-(beta-Carboxyethyl)-4,6-dihydroxypicolinate + 2 H+ + NADH  (cytosol)
   Genes: HMPREF1072_RS09055 or WP_005834698.1

13. 3-Hydroxyanthranilate carboxylyase
   3-hydroxyanthranilate <-> 2-Aminophenol + CO2  (cytosol)
   Genes: WP_005835959.1

14. Picolinic Acid Decarboxylase, EC 4.1.1.45
   cis,cis-2-amino-3-(3-oxoprop-1-enyl)but-2-enedioate + H+ -> 2-aminomuconate 6-semialdehyde(1-) + CO2  (cytosol)
   Genes: pckA [WP_005830728.1]

Genes: WP_005835959.1, 997889.3.4110_5.peg, 997889.3.4108_1.peg, 997889.3.4109_2.peg, HMPREF1072_RS19780, HMPREF1072_RS19775, WP_005834698.1, HMPREF1072_RS09055, 997889.3.4111_9.peg, pckA, 997889.3.4112_6.peg, 997889.3.4107_11.peg, 997889.3.4114_10.peg, HMPREF1072_RS19800, HMPREF1072_RS19770

Subsystem: Tryptophan metabolism